Propanoate metabolism in Salmonella enterica subsp enterica serovar Paratyphi A str AKU 12601
Subsystem of AGORA2 Salmonella enterica subsp enterica serovar Paratyphi A str AKU 12601, a genome-scale metabolic model of Salmonella enterica subsp enterica serovar Paratyphi A str AKU 12601, version 2.01. It holds 11 reactions and 16 genes.

1. S Propane 1 2 diol dehydratase (12PPDSDH), EC 4.2.1.28
   (S)-propane-1,2-diol → H2O + Propanal  (cytosol)
   Genes: SSPA_RS04125 or SSPA_RS04115 or SSPA_RS04120

2. Acetoacetyl Coenzyme A:Acetate Coa-Transferase (AACOAT), EC 6.2.1.16
   Acetoacetate + ATP + CoA → Acetoacetyl-CoA + AMP + Diphosphate  (cytosol)
   Genes: unknown gene and SSPA_RS05270

3. 2-Oxobutanoate formate lyase (OBTFL), EC 2.3.1.54
   2-Oxobutanoate + CoA → Formate + Propanoyl-CoA  (cytosol)
   Genes: (SSPA_RS09140 or SSPA_RS09575 or SSPA_RS15755) or SSPA_RS15755

4. 2-Methylcitrate Synthase (MCITS), EC 2.3.3.5
   H2O + Oxaloacetate + Propanoyl-CoA → 2-methylcitrate(3-) + CoA + H+  (cytosol)
   Genes: SSPA_RS11815

5. 2-methylcitrate dehydratase (MCITD), EC 4.2.1.79
   2-methylcitrate(3-) → (Z)-but-2-ene-1,2,3-tricarboxylate + H2O  (cytosol)
   Genes: SSPA_RS11810

6. 2-methylisocitrate dehydratase (MICITD), EC 4.2.1.99
   (Z)-but-2-ene-1,2,3-tricarboxylate + H2O → (2S,3R)-3-hydroxybutane-1,2,3-tricarboxylate  (cytosol)

7. methylisocitrate lyase (MCITL2), EC 4.1.3.30
   (2S,3R)-3-hydroxybutane-1,2,3-tricarboxylate ⇌ Pyruvate + Succinate  (cytosol)
   Genes: SSPA_RS11820

8. Phosphate acetyltransferase (PTA2), EC 2.3.1.8
   phosphate + Propanoyl-CoA → CoA + Propanoyl phosphate  (cytosol)
   Genes: SSPA_RS02635

9. Propionate kinase (PPAKr), EC 2.7.2.1
   ADP + Propanoyl phosphate ⇌ ATP + Propionate  (cytosol)
   Genes: (SSPA_RS15760 or SSPA_RS02640) or SSPA_RS15760 or SSPA_RS04040

10. Acetate Coenzyme A Ligase (ADP-Forming) (ACCOAL), EC 6.2.1.13
   ATP + CoA + Propionate → ADP + phosphate + Propanoyl-CoA  (cytosol)
   Genes: SSPA_RS11805 and SSPA_RS20690

11. Acetyl Coenzyme A Synthase (Propionate) (ACS2), EC 6.2.1.17
   ATP + CoA + Propionate → AMP + Propanoyl-CoA + Diphosphate  (cytosol)
   Genes: SSPA_RS11805